Organism: Bacteroides fragilis YCH46
Category: Metabolite Pathway / Metabolic
Propagated by homology from SMP0001758

## Description
Phospholipids are membrane components in E. coli. The major phospholipids of E. coli are phosphatidylethanolamine, phosphatidylglycerol, and cardiolipin. All phospholipids contain sn-glycerol-3-phosphate esterified with fatty acids at the sn-1 and sn-2 positions. The reaction starts from a glycerone phosphate (dihydroxyacetone phosphate) produced in glycolysis. The glycerone phosphate is transformed into an sn-glycerol 3-phosphate (glycerol 3 phosphate) by NADPH-driven glycerol-3-phosphate dehydrogenase. sn-Glycerol 3-phosphate is transformed to a 1-acyl-sn-glycerol 3-phosphate (lysophosphatidic acid). This can be achieved by an sn-glycerol-3-phosphate acyltransferase that interacts either with a long-chain acyl-CoA or with an acyl-[acp]. The 1-acyl-sn-glycerol 3-phosphate is transformed into a 1,2-diacyl-sn-glycerol 3-phosphate (phosphatidic acid) through a 1-acylglycerol-3-phosphate O-acyltransferase. This compound is then converted into a CPD-diacylglycerol through a CTP phosphatidate cytididyltransferase. CPD-diacylglycerol can be transformed either into an L-1-phosphatidylserine or an L-1-phosphatidylglycerol-phosphate through a phosphatidylserine synthase or a phosphatidylglycerophosphate synthase, respectively. The L-1-phosphatidylserine transforms into L-1-phosphatidylethanolamine through a phosphatidylserine decarboxylase. On the other hand, L-1-phosphatidylglycerol-phosphate gets transformed into an L-1-phosphatidyl-glycerol through a phosphatidylglycerophosphatase. These 2 products combine to produce a cardiolipin and an ethanolamine. The L-1 phosphatidyl-glycerol can also interact with cardiolipin synthase resulting in a glycerol and a cardiolipin.

Pathway: Phospholipid Biosynthesis CL(10:0/10:0/10:0/10:0) (SMP0549379)